Biosynthesis of secondary metabolites - Borrelia puertoricensis
KEGG pathway bpur01110
Organism: Borrelia puertoricensis (Prokaryotes > Bacteria > Spirochaetota > Borrelia)
Genes are placed on KEGG's reference pathway by orthology. The organism may not use every step.
Class: Pathway map

[C5 isoprenoid biosynthesis, mevalonate pathway (module M00095, partly present)]
(1) Acetyl-CoA <=> Acetoacetyl-CoA. 2 Acetyl-CoA <=> CoA + Acetoacetyl-CoA (R00238, EC 2.3.1.9). Catalysed by acetyl-CoA C-acetyltransferase: bpuSUM_000109.
(2) Acetoacetyl-CoA + Acetyl-CoA <=> (S)-3-Hydroxy-3-methylglutaryl-CoA. (S)-3-Hydroxy-3-methylglutaryl-CoA + CoA <=> Acetyl-CoA + H2O + Acetoacetyl-CoA (R01978, EC 2.3.3.10). Catalysed by hydroxymethylglutaryl-CoA synthase: bpuSUM_000689.
(3) (S)-3-Hydroxy-3-methylglutaryl-CoA <=> (R)-Mevalonate. Reaction R02082. No gene is listed for this step.
(4) (R)-Mevalonate <=> (R)-5-Phosphomevalonate. ATP + (R)-Mevalonate <=> ADP + (R)-5-Phosphomevalonate (R02245, EC 2.7.1.36). Catalysed by mevalonate kinase: mvk (bpuSUM_000694).
(5) (R)-5-Phosphomevalonate <=> (R)-5-Diphosphomevalonate. ATP + (R)-5-Phosphomevalonate <=> ADP + (R)-5-Diphosphomevalonate (R03245, EC 2.7.4.2). Catalysed by phosphomevalonate kinase: bpuSUM_000693.
(6) (R)-5-Diphosphomevalonate <=> Isopentenyl diphosphate. ATP + (R)-5-Diphosphomevalonate <=> ADP + Orthophosphate + Isopentenyl diphosphate + CO2 (R01121, EC 4.1.1.33). Catalysed by diphosphomevalonate decarboxylase: mvaD (bpuSUM_000692).
(7) Isopentenyl diphosphate <=> Dimethylallyl diphosphate (R01123, EC 5.3.3.2). Catalysed by isopentenyl-diphosphate Delta-isomerase: fni (bpuSUM_000690).

[Further reactions]
(S)-3-Hydroxy-3-methylglutaryl-CoA <=> (R)-Mevalonate. (R)-Mevalonate + CoA + 2 NAD+ <=> (S)-3-Hydroxy-3-methylglutaryl-CoA + 2 NADH + 2 H+ (R02081, EC 1.1.1.88). Catalysed by hydroxymethylglutaryl-CoA reductase: bpuSUM_000691.
L-Glutamate <=> L-Glutamyl-tRNA(Glu). tRNA(Glu) + L-Glutamate + ATP <=> L-Glutamyl-tRNA(Glu) + Diphosphate + AMP (R05578, EC 6.1.1.17). Catalysed by glutamyl-tRNA synthetase: bpuSUM_000365.
2-Phosphoglycolate <=> Glycolate. 2-Phosphoglycolate + H2O <=> Glycolate + Orthophosphate (R01334, EC 3.1.3.18). Catalysed by phosphoglycolate phosphatase: bpuSUM_000682.
Glycine <=> L-Serine. 5,10-Methylenetetrahydrofolate + Glycine + H2O <=> Tetrahydrofolate + L-Serine (R00945, EC 2.1.2.1). Catalysed by glycine hydroxymethyltransferase: bpuSUM_000603.
D-Fructose 6-phosphate <=> D-Mannose 6-phosphate. D-Mannose 6-phosphate <=> D-Fructose 6-phosphate (R00772, EC 5.3.1.8). Catalysed by mannose-6-phosphate isomerase: manA (bpuSUM_000400).
D-Mannose 6-phosphate <=> D-Mannose 1-phosphate (R01818, EC 5.4.2.8). Catalysed by phosphomannomutase: bpuSUM_000849.
Anthraniloyl-CoA <=> 2-Methylquinolin-4-ol. Anthraniloyl-CoA + 2 Malonyl-CoA <=> 2-Methylquinolin-4-ol + 3 CO2 + 3 CoA (R12049, EC 2.3.1.-). Catalysed by acyl carrier protein: acpP (bpuSUM_000710).
L-Methionine <=> S-Adenosyl-L-methionine. Orthophosphate + Diphosphate + S-Adenosyl-L-methionine <=> ATP + L-Methionine + H2O (R00177, EC 2.5.1.6). Catalysed by S-adenosylmethionine synthetase: metK (bpuSUM_000369).
Carbamoyl phosphate <=> L-Citrulline. Carbamoyl phosphate + L-Ornithine <=> Orthophosphate + L-Citrulline (R01398, EC 2.1.3.3). Catalysed by ornithine carbamoyltransferase: argF (bpuSUM_000856).
trans,trans-Farnesyl diphosphate <=> di-trans,poly-cis-Undecaprenyl diphosphate. trans,trans-Farnesyl diphosphate + 8 Isopentenyl diphosphate <=> di-trans,poly-cis-Undecaprenyl diphosphate + 8 Diphosphate (R06447, EC 2.5.1.31). Catalysed by undecaprenyl diphosphate synthase: uppS (bpuSUM_000120).
trans,trans-Farnesyl diphosphate <=> all-trans-Octaprenyl diphosphate. trans,trans-Farnesyl diphosphate + 5 Isopentenyl diphosphate <=> all-trans-Octaprenyl diphosphate + 5 Diphosphate (R09248, EC 2.5.1.90). Catalysed by octaprenyl-diphosphate synthase: bpuSUM_000314.
Pyruvate <=> Phosphoenolpyruvate. ATP + Pyruvate <=> ADP + Phosphoenolpyruvate (R00200, EC 2.7.1.40). Catalysed by pyruvate kinase: pyk (bpuSUM_000344).
Dimethylallyl diphosphate <=> tRNA containing 6-isopentenyladenosine. Dimethylallyl diphosphate + tRNA adenine <=> Diphosphate + tRNA containing 6-isopentenyladenosine (R01122, EC 2.5.1.75). Catalysed by tRNA dimethylallyltransferase: miaA (bpuSUM_000834).
3-Phospho-D-glycerate <=> 3-Phospho-D-glyceroyl phosphate. ATP + 3-Phospho-D-glycerate <=> ADP + 3-Phospho-D-glyceroyl phosphate (R01512, EC 2.7.2.3). Catalysed by phosphoglycerate kinase: bpuSUM_000057.
2-Phospho-D-glycerate <=> Phosphoenolpyruvate. 2-Phospho-D-glycerate <=> Phosphoenolpyruvate + H2O (R00658, EC 4.2.1.11). Catalysed by enolase 1/2/3: eno (bpuSUM_000333).
2-Phospho-D-glycerate <=> 3-Phospho-D-glycerate (R01518, EC 5.4.2.11). Catalysed by 2,3-bisphosphoglycerate-dependent phosphoglycerate mutase: gpmA (bpuSUM_000664).
Ammonia <=> Carbamoyl phosphate. ATP + Ammonia + HCO3- <=> ADP + Carbamoyl phosphate + H2O (R00150, EC 2.7.2.2). Catalysed by carbamate kinase: arcC (bpuSUM_000858).
ATP + Glycerol <=> ADP + sn-Glycerol 3-phosphate (R00847, EC 2.7.1.30). Catalysed by glycerol kinase: glpK (bpuSUM_000238).
Phosphatidate <=> CDP-diacylglycerol. CTP + Phosphatidate <=> Diphosphate + CDP-diacylglycerol (R01799, EC 2.7.7.41). Catalysed by phosphatidate cytidylyltransferase: bpuSUM_000119.
CDP-diacylglycerol <=> Phosphatidylcholine. CDP-diacylglycerol + Choline <=> CMP + Phosphatidylcholine (R05794, EC 2.7.8.24). Catalysed by phosphatidylcholine synthase: bpuSUM_000247.
Phosphatidate <=> 1-Acyl-sn-glycerol 3-phosphate. Phosphatidate + CoA <=> 1-Acyl-sn-glycerol 3-phosphate + Acyl-CoA (R02241, EC 2.3.1.51). Catalysed by 1-acyl-sn-glycerol-3-phosphate acyltransferase: bpuSUM_000039.
ADP <=> ATP. ATP + NDP <=> ADP + Nucleoside triphosphate (R00331, EC 2.7.4.6). Catalysed by nucleoside-diphosphate kinase: bpuSUM_000466.
sn-Glycerol 3-phosphate <=> Glycerone phosphate. sn-Glycerol 3-phosphate + NAD+ <=> Glycerone phosphate + NADH + H+ (R00842, EC 1.1.1.94). Catalysed by glycerol-3-phosphate dehydrogenase (NAD(P)+): bpuSUM_000361.
sn-Glycerol 3-phosphate <=> Glycerone phosphate. sn-Glycerol 3-phosphate + NADP+ <=> Glycerone phosphate + NADPH + H+ (R00844, EC 1.1.1.94). Catalysed by glycerol-3-phosphate dehydrogenase (NAD(P)+): bpuSUM_000361.
sn-Glycerol 3-phosphate <=> Glycerone phosphate. sn-Glycerol 3-phosphate + FAD <=> Glycerone phosphate + FADH2 (R00848, EC 1.1.5.3). Catalysed by glycerol-3-phosphate dehydrogenase: bpuSUM_000241.
sn-Glycerol 3-phosphate <=> 1-Acyl-sn-glycerol 3-phosphate. sn-Glycerol 3-phosphate + Acyl-CoA <=> 1-Acyl-sn-glycerol 3-phosphate + CoA (R00851, EC 2.3.1.15). Catalysed by glycerol-3-phosphate O-acyltransferase: bpuSUM_000325.
D-Fructose 6-phosphate <=> D-Fructose 1,6-bisphosphate. ATP + D-Fructose 6-phosphate <=> ADP + D-Fructose 1,6-bisphosphate (R00756, EC 2.7.1.11). Catalysed by 6-phosphofructokinase 1: bpuSUM_000733.
D-Fructose 1,6-bisphosphate <=> Glycerone phosphate + D-Glyceraldehyde 3-phosphate (R01068, EC 4.1.2.13). Catalysed by fructose 1,6-bisphosphate aldolase/phosphatase: bpuSUM_001536; fructose-bisphosphate aldolase, class II: fbaA (bpuSUM_000442).
D-Glyceraldehyde 3-phosphate <=> Glycerone phosphate (R01015, EC 5.3.1.1). Catalysed by triosephosphate isomerase (TIM): bpuSUM_000056.
D-Glyceraldehyde 3-phosphate <=> 3-Phospho-D-glyceroyl phosphate. D-Glyceraldehyde 3-phosphate + Orthophosphate + NAD+ <=> 3-Phospho-D-glyceroyl phosphate + NADH + H+ (R01061, EC 1.2.1.12). Catalysed by glyceraldehyde 3-phosphate dehydrogenase (phosphorylating): gap (bpuSUM_000058).
D-Ribose 5-phosphate <=> 5-Phospho-alpha-D-ribose 1-diphosphate. ATP + D-Ribose 5-phosphate <=> AMP + 5-Phospho-alpha-D-ribose 1-diphosphate (R01049, EC 2.7.6.1). Catalysed by ribose-phosphate pyrophosphokinase: bpuSUM_000546.
D-Ribose 5-phosphate <=> D-Ribulose 5-phosphate (R01056, EC 5.3.1.6). Catalysed by ribose 5-phosphate isomerase A: rpiA (bpuSUM_000663).
D-Fructose 6-phosphate <=> D-Fructose 1,6-bisphosphate. D-Fructose 1,6-bisphosphate + H2O <=> D-Fructose 6-phosphate + Orthophosphate (R00762, EC 3.1.3.11). Catalysed by fructose 1,6-bisphosphate aldolase/phosphatase: bpuSUM_001536.
D-Fructose 6-phosphate <=> D-Fructose 1,6-bisphosphate. Diphosphate + D-Fructose 6-phosphate <=> Orthophosphate + D-Fructose 1,6-bisphosphate (R00764, EC 2.7.1.90). Catalysed by diphosphate-dependent phosphofructokinase: bpuSUM_000022.
L-Arginine <=> L-Citrulline. L-Arginine + H2O <=> L-Citrulline + Ammonia (R00552, EC 3.5.3.6). Catalysed by arginine deiminase: arcA (bpuSUM_000855).
D-Glucose 1-phosphate <=> alpha-D-Glucose 6-phosphate (R00959, EC 5.4.2.2). Catalysed by phosphoglucomutase: bpuSUM_000006, bpuSUM_000863, bpuSUM_001467.
alpha-D-Glucose 6-phosphate <=> beta-D-Glucose 6-phosphate (R02739, EC 5.3.1.9). Catalysed by glucose-6-phosphate isomerase: bpuSUM_000736.
beta-D-Glucose 6-phosphate <=> D-Glucono-1,5-lactone 6-phosphate. beta-D-Glucose 6-phosphate + NADP+ <=> D-Glucono-1,5-lactone 6-phosphate + NADPH + H+ (R02736, EC 1.1.1.363, 1.1.1.49). Catalysed by glucose-6-phosphate 1-dehydrogenase: bpuSUM_000643.
D-Glucono-1,5-lactone 6-phosphate <=> 6-Phospho-D-gluconate. D-Glucono-1,5-lactone 6-phosphate + H2O <=> 6-Phospho-D-gluconate (R02035, EC 3.1.1.31). Catalysed by 6-phosphogluconolactonase: bpuSUM_000219.
6-Phospho-D-gluconate <=> D-Ribulose 5-phosphate. 6-Phospho-D-gluconate + NADP+ <=> D-Ribulose 5-phosphate + CO2 + NADPH + H+ (R01528, EC 1.1.1.44). Catalysed by 6-phosphogluconate dehydrogenase: gnd (bpuSUM_000563).
6-Phospho-D-gluconate <=> D-Ribulose 5-phosphate. 6-Phospho-D-gluconate + NAD+ <=> D-Ribulose 5-phosphate + CO2 + NADH + H+ (R10221, EC 1.1.1.343). Catalysed by 6-phosphogluconate dehydrogenase: gnd.
beta-D-Glucose 6-phosphate <=> D-Glucono-1,5-lactone 6-phosphate. beta-D-Glucose 6-phosphate + NAD+ <=> D-Glucono-1,5-lactone 6-phosphate + NADH + H+ (R10907, EC 1.1.1.363). Catalysed by glucose-6-phosphate 1-dehydrogenase: bpuSUM_000643.
alpha-D-Glucose 6-phosphate <=> beta-D-Fructose 6-phosphate (R02740, EC 5.3.1.9). Catalysed by glucose-6-phosphate isomerase: bpuSUM_000736.
alpha-D-Glucose 6-phosphate <=> D-Fructose 6-phosphate (R13199, EC 5.3.1.9). Catalysed by glucose-6-phosphate isomerase: bpuSUM_000736.
D-Glucose 1-phosphate <=> D-Glucose 6-phosphate (R08639, EC 5.4.2.2). Catalysed by phosphoglucomutase: bpuSUM_000006, bpuSUM_000863, bpuSUM_001467.
D-Glucose 6-phosphate <=> D-Fructose 6-phosphate (R00771, EC 5.3.1.9). Catalysed by glucose-6-phosphate isomerase: bpuSUM_000736.
Starch <=> D-Glucose 1-phosphate. Starch + Orthophosphate <=> Amylose + D-Glucose 1-phosphate (R02111, EC 2.4.1.1). Catalysed by 4-alpha-glucanotransferase: malQ (bpuSUM_000161).
AMP <=> ADP. ATP + AMP <=> 2 ADP (R00127, EC 2.7.4.3). Catalysed by adenylate kinase: bpuSUM_000409.
IMP <=> Xanthosine 5'-phosphate. IMP + NAD+ + H2O <=> Xanthosine 5'-phosphate + NADH + H+ (R01130, EC 1.1.1.205). Catalysed by IMP dehydrogenase: guaB (bpuSUM_001818).
Xanthosine 5'-phosphate <=> Xanthine. Xanthosine 5'-phosphate + Diphosphate <=> Xanthine + 5-Phospho-alpha-D-ribose 1-diphosphate (R02142, EC 2.4.2.8). Catalysed by hypoxanthine phosphoribosyltransferase: hpt (bpuSUM_000416).
(S)-Lactate <=> Pyruvate. (S)-Lactate + NAD+ <=> Pyruvate + NADH + H+ (R00703, EC 1.1.1.27). Catalysed by L-lactate dehydrogenase: bpuSUM_000087.
Apo-[acyl-carrier protein] <=> Acyl-carrier protein. CoA + Apo-[acyl-carrier protein] <=> Adenosine 3',5'-bisphosphate + Acyl-carrier protein (R01625, EC 2.7.8.7). Catalysed by holo-[acyl-carrier protein] synthase: acpS (bpuSUM_000012).
1-(5'-Phosphoribosyl)-5-amino-4-(N-succinocarboxamide)-imidazole <=> 1-(5'-Phosphoribosyl)-5-amino-4-imidazolecarboxamide. 1-(5'-Phosphoribosyl)-5-amino-4-(N-succinocarboxamide)-imidazole <=> Fumarate + 1-(5'-Phosphoribosyl)-5-amino-4-imidazolecarboxamide (R04559, EC 4.3.2.2). Catalysed by adenylosuccinate lyase: bpuSUM_000418.
UDP-glucose <=> D-Glucose 1-phosphate. UTP + D-Glucose 1-phosphate <=> Diphosphate + UDP-glucose (R00289, EC 2.7.7.9). Catalysed by UTP--glucose-1-phosphate uridylyltransferase: bpuSUM_000203, bpuSUM_001816.
